GCF_020709455.1 (pascalaldo/bigg_models_data): Inorganic Ion Transport and Metabolism
Organism: an organism or community that the file does not name
25 reactions and 19 genes.
The model file names no subsystems; reactions are grouped by the subsystem or pathway that their identifiers have in BiGG, VMH, KEGG or MetaCyc, so a group may be only a fragment of its pathway.

1. Calcium / sodium antiporter (1:1) (CAt6pp)
   Calcium [cytosol] + Sodium [periplasm] <=> Calcium [periplasm] + Sodium [cytosol]
   Genes: CLOINNGCF_020709455_12795

2. Cadmium (+2) transport in via permease (no H+) (CD2tpp)
   Cadmium [periplasm] => Cadmium [cytosol]
   Genes: CLOINNGCF_020709455_01890

3. Iron (II) transport via ABC system (periplasm) (FE2abcpp)
   ATP [cytosol] + Fe2+ [periplasm] + H2O [cytosol] => ADP [cytosol] + Fe2+ [cytosol] + H+ [cytosol] + Phosphate [cytosol]
   Genes: CLOINNGCF_020709455_06605 or CLOINNGCF_020709455_08090

4. Iron (+2) transport in via permease (no H+) (FE2tpp)
   Fe2+ [periplasm] => Fe2+ [cytosol]
   Genes: CLOINNGCF_020709455_01890

5. Ferroxidase (FEROpp), EC 1.16.3.1
   4 Fe2+ + 4 H+ + O2 => 4 Iron (Fe3+) + 2 H2O  (periplasm)

6. Iron (III) transport via ABC system (periplasm to cytoplasm) (FE3abcpp), EC 3.6.3.30
   ATP [cytosol] + Iron (Fe3+) [periplasm] + H2O [cytosol] => ADP [cytosol] + Iron (Fe3+) [cytosol] + H+ [cytosol] + Phosphate [cytosol]
   Genes: CLOINNGCF_020709455_05530

7. Hydrogen sulfide oxidation (H2SO)
   Hydrogen sulfide + 2 O2 => 2 H+ + Sulfate  (cytosol)
   Genes: none (spontaneous)

8. Magnesium (Mg+2) ABC transporter (ubtake, periplasm) (MG2uabcpp), EC 3.6.3.2
   ATP [cytosol] + H2O [cytosol] + Magnesium [periplasm] => ADP [cytosol] + H+ [cytosol] + Magnesium [cytosol] + Phosphate [cytosol]
   Genes: CLOINNGCF_020709455_07305

9. Manganese transport in via permease (no H+) (MN2tpp)
   Manganese [periplasm] => Manganese [cytosol]
   Genes: CLOINNGCF_020709455_01890

10. Manganese Mn2 transport via ABC system periplasm (MNabc_1), EC 3.6.3.35
   ATP [cytosol] + H2O [cytosol] + Manganese [periplasm] => ADP [cytosol] + H+ [cytosol] + Manganese [cytosol] + Phosphate [cytosol]
   Genes: CLOINNGCF_020709455_10375

11. Ammonia reversible transport (periplasm) (NH4tpp)
   Ammonium [periplasm] <=> Ammonium [cytosol]
   Genes: none (spontaneous)

12. O2 transport via diffusion (periplasm) (O2tpp)
   O2 [periplasm] <=> O2 [cytosol]
   Genes: none (spontaneous)

13. Phosphate transport via ABC system (uptake, periplasm) (PIuabcpp), EC 3.6.3.27
   ATP [cytosol] + H2O [cytosol] + Phosphate [periplasm] => ADP [cytosol] + H+ [cytosol] + 2 Phosphate [cytosol]
   Genes: CLOINNGCF_020709455_13660

14. Selenatenate transport via ABC system (periplasm) (SELabcpp)
   ATP [cytosol] + H2O [cytosol] + Selenate [periplasm] => ADP [cytosol] + H+ [cytosol] + Phosphate [cytosol] + Selenate [cytosol]
   Genes: CLOINNGCF_020709455_02250 or CLOINNGCF_020709455_06140 or CLOINNGCF_020709455_17965

15. Selenate reductase (SELR)
   Menaquinol 8 + Selenate => H2O + Menaquinone 8 + Selenite  (cytosol)
   Genes: CLOINNGCF_020709455_17365

16. Selenate transport via proton symport (periplasm) (SELtpp)
   2 H+ [periplasm] + Selenate [periplasm] => 2 H+ [cytosol] + Selenate [cytosol]
   Genes: CLOINNGCF_020709455_06140

17. Cobalt (Co+2) ABC transporter (periplasm) (COBALT2abcpp)
   ATP [cytosol] + Co2+ [cytosol] + H2O [cytosol] => ADP [cytosol] + Co2+ [periplasm] + H+ [cytosol] + Phosphate [cytosol]
   Genes: CLOINNGCF_020709455_03330

18. Cobalt transport in via permease (no H+) (COBALT2tpp)
   Co2+ [periplasm] => Co2+ [cytosol]
   Genes: CLOINNGCF_020709455_01890

19. Cobalt II transport via ABC system periplasm I (Cobalt2abcppI)
   ATP [cytosol] + Co2+ [periplasm] + H2O [cytosol] => ADP [cytosol] + Co2+ [cytosol] + H+ [cytosol] + Phosphate [cytosol]
   Genes: CLOINNGCF_020709455_03330

20. Potassium ABC transporter (periplasm) (Kabcpp), EC 3.6.3.10, 3.6.3.12
   ATP [cytosol] + H2O [cytosol] + Potassium [periplasm] => ADP [cytosol] + H+ [cytosol] + Potassium [cytosol] + Phosphate [cytosol]
   Genes: CLOINNGCF_020709455_07640 or CLOINNGCF_020709455_07685 or (CLOINNGCF_020709455_07685 and CLOINNGCF_020709455_07690)

21. Potassium transport out via proton antiport (periplasm) (Kt3pp)
   H+ [periplasm] + Potassium [cytosol] => H+ [cytosol] + Potassium [periplasm]
   Genes: CLOINNGCF_020709455_06810

22. Zinc (Zn+2) ABC transporter, efflux (periplasm) (ZN2abcpp), EC 3.6.3.5
   ATP [cytosol] + H2O [cytosol] + Zinc [cytosol] => ADP [cytosol] + H+ [cytosol] + Phosphate [cytosol] + Zinc [periplasm]
   Genes: CLOINNGCF_020709455_14600

23. Zinc transport in via permease (no H+) (ZN2tpp)
   Zinc [periplasm] => Zinc [cytosol]
   Genes: CLOINNGCF_020709455_01890

24. Zinc (Zn+2) transport via ABC system (periplasm) (ZNabcpp), EC 3.6.3.5
   ATP [cytosol] + H2O [cytosol] + Zinc [periplasm] => ADP [cytosol] + H+ [cytosol] + Phosphate [cytosol] + Zinc [cytosol]
   Genes: CLOINNGCF_020709455_01760 or CLOINNGCF_020709455_10375

Boundary reactions, extracellular space, both ways: Selenite.

Genes: CLOINNGCF_020709455_12795, CLOINNGCF_020709455_01890, CLOINNGCF_020709455_03330, CLOINNGCF_020709455_06605, CLOINNGCF_020709455_08090, CLOINNGCF_020709455_05530, CLOINNGCF_020709455_07640, CLOINNGCF_020709455_07685, CLOINNGCF_020709455_07690, CLOINNGCF_020709455_06810, CLOINNGCF_020709455_07305, CLOINNGCF_020709455_10375, CLOINNGCF_020709455_13660, CLOINNGCF_020709455_17365, CLOINNGCF_020709455_02250, CLOINNGCF_020709455_06140, CLOINNGCF_020709455_17965, CLOINNGCF_020709455_14600, CLOINNGCF_020709455_01760